output_orthofinder_from_UTI89 (PaulineGHG/aucomana): L-homoserine biosynthesis
Organism: an organism or community that the file does not name
3 reactions and 6 genes.

- NADP+ + L-aspartate 4-semialdehyde + phosphate ⇌ L-aspartyl-4-phosphate + NADPH + H+ in the cytosol. USG-1 protein, encoded by (ECIAI1_2396) or (ECIAI1_3579).
- L-aspartate + ATP → L-aspartyl-4-phosphate + ADP in the cytosol. aspartokinase I, encoded by (ECIAI1_4249) or (ECIAI1_0002) or (ECIAI1_4149) or (ECIAI1_2509).
- L-aspartate 4-semialdehyde + NAD(P)H + H+ → L-homoserine + NAD(P)+ in the cytosol. aspartokinase I, encoded by (ECIAI1_0002) or (ECIAI1_4149).

Genes: ECIAI1_2396, ECIAI1_3579, ECIAI1_4249, ECIAI1_0002, ECIAI1_4149, ECIAI1_2509